One subsystem of Gut microbiome atlas model msp_0625, a genome-scale metabolic model of Firmicutes bacterium CAG:646 (metagenomic species pangenome msp_0625): 13 reactions.
The model file names no subsystems; reactions are grouped by the subsystem or pathway that their identifiers have in BiGG, VMH, KEGG or MetaCyc, so a group may be only a fragment of its pathway.

- NADH + CO2 + 2-Oxobutyrate ⇌ NAD + D-erythro-3-Methylmalate in the cytosol. rxn00735 (EC 1.1.1.85), no gene assigned.
- H2O + Citraconate ⇌ D-erythro-3-Methylmalate in the cytosol. rxn02751, no gene assigned.
- Pyruvate + L-Valine ⇌ L-Alanine + 3-Methyl-2-oxobutanoate in the cytosol. L-Valine:pyruvate aminotransferase (EC 2.6.1.66), no gene assigned.
- H2O + Acetyl-CoA + 3-Methyl-2-oxobutanoate → CoA + H+ + 2-Isopropylmalate in the cytosol. 3-Carboxy-3-hydroxy-4-methylpentanoate 3-methyl-2-oxobutanoate-lyase (EC 2.3.3.13, 4.1.3.12), no gene assigned.
- 2-Isopropylmalate ⇌ H2O + 2-Isopropylmaleate in the cytosol. 2-Isopropylmalate hydro-lyase (EC 4.2.1.33), no gene assigned.
- 3-Isopropylmalate ⇌ H2O + 2-Isopropylmaleate in the cytosol. 3-Isopropylmalate hydro-lyase (EC 4.2.1.33), no gene assigned.
- D-Citramalate ⇌ H2O + Citraconate in the cytosol. (R)-2-Methylmalate hydro-lyase (EC 4.2.1.35), no gene assigned.
- NAD + 3-Isopropylmalate ⇌ NADH + H+ + 2-isopropyl-3-oxosuccinate in the cytosol. 3-Isopropylmalate:NAD+ oxidoreductase (EC 1.1.1.85), no gene assigned.
- NADPH + H+ + 2-Oxo-3-hydroxyisovalerate → NADP + 2,3-Dihydroxy-isovalerate in the cytosol. (R)-2,3-Dihydroxy-3-methylbutanoate:NADP+ oxidoreductase (EC 1.1.1.86), no gene assigned.
- Pyruvate + H+ + 2-Oxobutyrate → CO2 + 2-Aceto-2-hydroxybutanoate in the cytosol. 2-aceto-2-hydroxybutanoate synthase (EC 4.1.3.18), no gene assigned.
- 2-Aceto-2-hydroxybutanoate ⇌ (R)-3-Hydroxy-3-methyl-2-oxopentanoate in the cytosol. (S)-2-Aceto-2-hydroxybutanoate:NADP+ oxidoreductase (isomerizing) (EC 1.1.1.86, 5.4.99.3), no gene assigned.
- NADPH + H+ + (R)-3-Hydroxy-3-methyl-2-oxopentanoate → NADP + 2,3-Dihydroxy-3-methylvalerate in the cytosol. (R)-2,3-Dihydroxy-3-methylpentanoate:NADP+ oxidoreductase (EC 1.1.1.86), no gene assigned.
- 2,3-Dihydroxy-3-methylvalerate → H2O + 3MOP in the cytosol. (R)-2,3-Dihydroxy-3-methylpentanoate hydro-lyase (EC 4.2.1.9), no gene assigned.

Subsystem: Valine, leucine and isoleucine biosynthesis